Pseudomonas_E_sp__S36_bc31__testmultiplegenomes_RAST_fbamodel_SEED_model (TheMEMOLab/SalmonMicrobialGenomeAtlas_SMGA): Alanine, aspartate and glutamate metabolism
Organism: an organism or community that the file does not name
20 reactions and 51 genes.
The model file names no subsystems; reactions are grouped by the subsystem or pathway that their identifiers have in BiGG, VMH, KEGG or MetaCyc, so a group may be only a fragment of its pathway.

1. Carbon dioxide ammonia ligase ADP forming carbamate phosphorylating (rxn00113_c0), EC 6.3.4.16, 6.3.4.16-
   H2O + 2 ATP + CO2 + NH3 → 2 ADP + Phosphate + 3 H+ + Carbamoylphosphate  (cytosol_0)
   Genes: Pseudomonas_E_sp._S36_bc31__testmultiplegenomes.RAST.CDS.2951

2. S 1 pyrroline 5 carboxylate NADP plus oxidoreductase (rxn00504_c0), EC 1.5.1.12
   2 H2O + NADP + 1-Pyrroline-5-carboxylate ⇌ NADPH + L-Glutamate + H+  (cytosol_0)
   Genes: Pseudomonas_E_sp._S36_bc31__testmultiplegenomes.RAST.CDS.3671

3. L-Alanine:2-oxoglutarate aminotransferase (rxn00191_c0), EC 2.6.1.2
   2-Oxoglutarate + L-Alanine ⇌ Pyruvate + L-Glutamate  (cytosol_0)
   Genes: Pseudomonas_E_sp._S36_bc31__testmultiplegenomes.RAST.CDS.5721 or Pseudomonas_E_sp._S36_bc31__testmultiplegenomes.RAST.CDS.6171

4. L glutamine D fructose 6 phosphate isomerase deaminating (rxn00555_c0), EC 2.6.1.16
   L-Glutamine + D-fructose-6-phosphate ⇌ L-Glutamate + D-Glucosamine phosphate  (cytosol_0)
   Genes: Pseudomonas_E_sp._S36_bc31__testmultiplegenomes.RAST.CDS.4181

5. L-Glutamate:NAD+ oxidoreductase (deaminating) (rxn00182_c0), EC 1.4.1.2, 1.4.1.3, 1.4.1.4
   H2O + NAD + L-Glutamate ⇌ NADH + NH3 + 2-Oxoglutarate + H+  (cytosol_0)
   Genes: Pseudomonas_E_sp._S36_bc31__testmultiplegenomes.RAST.CDS.1556 or Pseudomonas_E_sp._S36_bc31__testmultiplegenomes.RAST.CDS.1555

6. 4-Aminobutanoate:2-oxoglutarate aminotransferase (rxn01204_c0), EC 2.6.1.19
   2-Oxoglutarate + GABA ⇌ L-Glutamate + 4-Oxobutanoate  (cytosol_0)
   Genes: Pseudomonas_E_sp._S36_bc31__testmultiplegenomes.RAST.CDS.3957

7. L-Glutamate:ammonia ligase (ADP-forming) (rxn00187_c0), EC 6.3.1.2
   ATP + NH3 + L-Glutamate → ADP + Phosphate + L-Glutamine + H+  (cytosol_0)
   Genes: Pseudomonas_E_sp._S36_bc31__testmultiplegenomes.RAST.CDS.3798 or (Pseudomonas_E_sp._S36_bc31__testmultiplegenomes.RAST.CDS.4541 or Pseudomonas_E_sp._S36_bc31__testmultiplegenomes.RAST.CDS.1147 or Pseudomonas_E_sp._S36_bc31__testmultiplegenomes.RAST.CDS.1802 or Pseudomonas_E_sp._S36_bc31__testmultiplegenomes.RAST.CDS.1075 or Pseudomonas_E_sp._S36_bc31__testmultiplegenomes.RAST.CDS.1779 or Pseudomonas_E_sp._S36_bc31__testmultiplegenomes.RAST.CDS.5889 or Pseudomonas_E_sp._S36_bc31__testmultiplegenomes.RAST.CDS.4543)

8. L-aspartate:L-glutamine amido-ligase (AMP-forming) (rxn00416_c0), EC 6.3.5.4
   H2O + ATP + L-Aspartate + L-Glutamine → PPi + AMP + L-Glutamate + 2 H+ + L-Asparagine  (cytosol_0)
   Genes: Pseudomonas_E_sp._S36_bc31__testmultiplegenomes.RAST.CDS.6084

9. L-Glutamate:NADP+ oxidoreductase (deaminating) (rxn00184_c0), EC 1.4.1.3, 1.4.1.4
   H2O + NADP + L-Glutamate ⇌ NADPH + NH3 + 2-Oxoglutarate + H+  (cytosol_0)
   Genes: (Pseudomonas_E_sp._S36_bc31__testmultiplegenomes.RAST.CDS.3729 or Pseudomonas_E_sp._S36_bc31__testmultiplegenomes.RAST.CDS.46 or Pseudomonas_E_sp._S36_bc31__testmultiplegenomes.RAST.CDS.6201 or Pseudomonas_E_sp._S36_bc31__testmultiplegenomes.RAST.CDS.2810 or Pseudomonas_E_sp._S36_bc31__testmultiplegenomes.RAST.CDS.2522 or Pseudomonas_E_sp._S36_bc31__testmultiplegenomes.RAST.CDS.2831 or Pseudomonas_E_sp._S36_bc31__testmultiplegenomes.RAST.CDS.4943 or Pseudomonas_E_sp._S36_bc31__testmultiplegenomes.RAST.CDS.874 or Pseudomonas_E_sp._S36_bc31__testmultiplegenomes.RAST.CDS.2059 or Pseudomonas_E_sp._S36_bc31__testmultiplegenomes.RAST.CDS.4269) or Pseudomonas_E_sp._S36_bc31__testmultiplegenomes.RAST.CDS.3728 or Pseudomonas_E_sp._S36_bc31__testmultiplegenomes.RAST.CDS.5098

10. L-Aspartate:2-oxoglutarate aminotransferase (rxn00260_c0), EC 2.6.1.1
   2-Oxoglutarate + L-Aspartate ⇌ L-Glutamate + Oxaloacetate  (cytosol_0)
   Genes: Pseudomonas_E_sp._S36_bc31__testmultiplegenomes.RAST.CDS.6121 or Pseudomonas_E_sp._S36_bc31__testmultiplegenomes.RAST.CDS.2306 or Pseudomonas_E_sp._S36_bc31__testmultiplegenomes.RAST.CDS.2127 or (Pseudomonas_E_sp._S36_bc31__testmultiplegenomes.RAST.CDS.4307 or Pseudomonas_E_sp._S36_bc31__testmultiplegenomes.RAST.CDS.1550 or Pseudomonas_E_sp._S36_bc31__testmultiplegenomes.RAST.CDS.1207 or Pseudomonas_E_sp._S36_bc31__testmultiplegenomes.RAST.CDS.2241 or Pseudomonas_E_sp._S36_bc31__testmultiplegenomes.RAST.CDS.2550 or Pseudomonas_E_sp._S36_bc31__testmultiplegenomes.RAST.CDS.489)

11. L-Glutamate:NADP+ oxidoreductase (transaminating) (rxn00085_c0), EC 1.4.1.13
   NADP + 2 L-Glutamate ⇌ NADPH + 2-Oxoglutarate + L-Glutamine + H+  (cytosol_0)
   Genes: Pseudomonas_E_sp._S36_bc31__testmultiplegenomes.RAST.CDS.3728 and (Pseudomonas_E_sp._S36_bc31__testmultiplegenomes.RAST.CDS.3729 or Pseudomonas_E_sp._S36_bc31__testmultiplegenomes.RAST.CDS.46 or Pseudomonas_E_sp._S36_bc31__testmultiplegenomes.RAST.CDS.6201 or Pseudomonas_E_sp._S36_bc31__testmultiplegenomes.RAST.CDS.2810 or Pseudomonas_E_sp._S36_bc31__testmultiplegenomes.RAST.CDS.2522 or Pseudomonas_E_sp._S36_bc31__testmultiplegenomes.RAST.CDS.874 or Pseudomonas_E_sp._S36_bc31__testmultiplegenomes.RAST.CDS.4943 or Pseudomonas_E_sp._S36_bc31__testmultiplegenomes.RAST.CDS.2831 or Pseudomonas_E_sp._S36_bc31__testmultiplegenomes.RAST.CDS.4269 or Pseudomonas_E_sp._S36_bc31__testmultiplegenomes.RAST.CDS.2059)

12. L-Glutamine amidohydrolase (rxn00189_c0), EC 3.5.1.2, 3.5.1.38, 6.3.5.4
   H2O + L-Glutamine → NH3 + L-Glutamate  (cytosol_0)
   Genes: Pseudomonas_E_sp._S36_bc31__testmultiplegenomes.RAST.CDS.1766 or Pseudomonas_E_sp._S36_bc31__testmultiplegenomes.RAST.CDS.3329 or Pseudomonas_E_sp._S36_bc31__testmultiplegenomes.RAST.CDS.3330

13. L-Asparagine amidohydrolase (rxn00342_c0), EC 3.5.1.1, 3.5.1.38
   H2O + L-Asparagine → NH3 + L-Aspartate  (cytosol_0)
   Genes: Pseudomonas_E_sp._S36_bc31__testmultiplegenomes.RAST.CDS.2019 or Pseudomonas_E_sp._S36_bc31__testmultiplegenomes.RAST.CDS.4314

14. L-Aspartic acid:oxygen oxidoreductase (deaminating) (rxn00262_c0), EC 1.4.3.16, 1.4.3.2
   H2O + O2 + L-Aspartate → NH3 + H2O2 + Oxaloacetate  (cytosol_0)
   Genes: Pseudomonas_E_sp._S36_bc31__testmultiplegenomes.RAST.CDS.2717 or Pseudomonas_E_sp._S36_bc31__testmultiplegenomes.RAST.CDS.2709

15. aspartate racemase (rxn00348_c0), EC 5.1.1.13
   L-Aspartate ⇌ D-Aspartate  (cytosol_0)
   Genes: Pseudomonas_E_sp._S36_bc31__testmultiplegenomes.RAST.CDS.1372

16. L-Citrulline:L-aspartate ligase (AMP-forming) (rxn01434_c0), EC 6.3.4.5
   ATP + L-Aspartate + Citrulline → PPi + AMP + 2 H+ + L-Argininosuccinate  (cytosol_0)
   Genes: Pseudomonas_E_sp._S36_bc31__testmultiplegenomes.RAST.CDS.5522

17. 2 Nomega L argininosuccinate arginine lyase fumarate forming (rxn00802_c0), EC 4.3.2.1
   L-Argininosuccinate ⇌ L-Arginine + Fumarate  (cytosol_0)
   Genes: Pseudomonas_E_sp._S36_bc31__testmultiplegenomes.RAST.CDS.4460

18. L-Aspartate ammonia-lyase (rxn00347_c0), EC 3.5.1.38, 4.3.1.1
   L-Aspartate ⇌ NH3 + Fumarate  (cytosol_0)
   Genes: Pseudomonas_E_sp._S36_bc31__testmultiplegenomes.RAST.CDS.4316

19. Succinate-semialdehyde:NADP+ oxidoreductase (rxn00509_c0), EC 1.2.1.16, 1.2.1.79
   H2O + NADP + 4-Oxobutanoate → NADPH + Succinate + 2 H+  (cytosol_0)
   Genes: Pseudomonas_E_sp._S36_bc31__testmultiplegenomes.RAST.CDS.3959

20. Succinate-semialdehyde:NAD+ oxidoreductase (rxn00508_c0), EC 1.2.1.16, 1.2.1.24
   H2O + NAD + 4-Oxobutanoate → NADH + Succinate + 2 H+  (cytosol_0)
   Genes: Pseudomonas_E_sp._S36_bc31__testmultiplegenomes.RAST.CDS.1692

Genes: Pseudomonas_E_sp._S36_bc31__testmultiplegenomes.RAST.CDS.3959, Pseudomonas_E_sp._S36_bc31__testmultiplegenomes.RAST.CDS.2717, Pseudomonas_E_sp._S36_bc31__testmultiplegenomes.RAST.CDS.2709, Pseudomonas_E_sp._S36_bc31__testmultiplegenomes.RAST.CDS.6084, Pseudomonas_E_sp._S36_bc31__testmultiplegenomes.RAST.CDS.5721, Pseudomonas_E_sp._S36_bc31__testmultiplegenomes.RAST.CDS.6171, Pseudomonas_E_sp._S36_bc31__testmultiplegenomes.RAST.CDS.4460, Pseudomonas_E_sp._S36_bc31__testmultiplegenomes.RAST.CDS.4181, Pseudomonas_E_sp._S36_bc31__testmultiplegenomes.RAST.CDS.1556, Pseudomonas_E_sp._S36_bc31__testmultiplegenomes.RAST.CDS.1555, Pseudomonas_E_sp._S36_bc31__testmultiplegenomes.RAST.CDS.3957, Pseudomonas_E_sp._S36_bc31__testmultiplegenomes.RAST.CDS.1372, Pseudomonas_E_sp._S36_bc31__testmultiplegenomes.RAST.CDS.1692, Pseudomonas_E_sp._S36_bc31__testmultiplegenomes.RAST.CDS.3798, Pseudomonas_E_sp._S36_bc31__testmultiplegenomes.RAST.CDS.4541, Pseudomonas_E_sp._S36_bc31__testmultiplegenomes.RAST.CDS.1147, Pseudomonas_E_sp._S36_bc31__testmultiplegenomes.RAST.CDS.1802, Pseudomonas_E_sp._S36_bc31__testmultiplegenomes.RAST.CDS.1075, Pseudomonas_E_sp._S36_bc31__testmultiplegenomes.RAST.CDS.1779, Pseudomonas_E_sp._S36_bc31__testmultiplegenomes.RAST.CDS.5889, Pseudomonas_E_sp._S36_bc31__testmultiplegenomes.RAST.CDS.4543, Pseudomonas_E_sp._S36_bc31__testmultiplegenomes.RAST.CDS.2951, Pseudomonas_E_sp._S36_bc31__testmultiplegenomes.RAST.CDS.1766, Pseudomonas_E_sp._S36_bc31__testmultiplegenomes.RAST.CDS.3329, Pseudomonas_E_sp._S36_bc31__testmultiplegenomes.RAST.CDS.3330, Pseudomonas_E_sp._S36_bc31__testmultiplegenomes.RAST.CDS.3729, Pseudomonas_E_sp._S36_bc31__testmultiplegenomes.RAST.CDS.46, Pseudomonas_E_sp._S36_bc31__testmultiplegenomes.RAST.CDS.6201, Pseudomonas_E_sp._S36_bc31__testmultiplegenomes.RAST.CDS.2810, Pseudomonas_E_sp._S36_bc31__testmultiplegenomes.RAST.CDS.2522, Pseudomonas_E_sp._S36_bc31__testmultiplegenomes.RAST.CDS.2831, Pseudomonas_E_sp._S36_bc31__testmultiplegenomes.RAST.CDS.4943, Pseudomonas_E_sp._S36_bc31__testmultiplegenomes.RAST.CDS.874, Pseudomonas_E_sp._S36_bc31__testmultiplegenomes.RAST.CDS.2059, Pseudomonas_E_sp._S36_bc31__testmultiplegenomes.RAST.CDS.4269, Pseudomonas_E_sp._S36_bc31__testmultiplegenomes.RAST.CDS.3728, Pseudomonas_E_sp._S36_bc31__testmultiplegenomes.RAST.CDS.5098, Pseudomonas_E_sp._S36_bc31__testmultiplegenomes.RAST.CDS.6121, Pseudomonas_E_sp._S36_bc31__testmultiplegenomes.RAST.CDS.2306, Pseudomonas_E_sp._S36_bc31__testmultiplegenomes.RAST.CDS.2127, Pseudomonas_E_sp._S36_bc31__testmultiplegenomes.RAST.CDS.4307, Pseudomonas_E_sp._S36_bc31__testmultiplegenomes.RAST.CDS.1550, Pseudomonas_E_sp._S36_bc31__testmultiplegenomes.RAST.CDS.1207, Pseudomonas_E_sp._S36_bc31__testmultiplegenomes.RAST.CDS.2241, Pseudomonas_E_sp._S36_bc31__testmultiplegenomes.RAST.CDS.2550, Pseudomonas_E_sp._S36_bc31__testmultiplegenomes.RAST.CDS.489, Pseudomonas_E_sp._S36_bc31__testmultiplegenomes.RAST.CDS.5522, Pseudomonas_E_sp._S36_bc31__testmultiplegenomes.RAST.CDS.2019, Pseudomonas_E_sp._S36_bc31__testmultiplegenomes.RAST.CDS.4314, Pseudomonas_E_sp._S36_bc31__testmultiplegenomes.RAST.CDS.4316, Pseudomonas_E_sp._S36_bc31__testmultiplegenomes.RAST.CDS.3671